Threonine and Lysine Metabolism in an organism or community that the file does not name
Subsystem of E. coli iJR904 (bioasp/meneco-pp), a genome-scale metabolic model of an organism or community that the file does not name. It holds 8 reactions.
The model file names no subsystems; reactions are grouped by the subsystem or pathway that their identifiers have in BiGG, VMH, KEGG or MetaCyc, so a group may be only a fragment of its pathway.

1. Aspartate kinase, EC 2.7.2.4
   asp-L + ATP C10H12N5O13P3 <=> ADP C10H12N5O10P2 + 4-Phospho-L-aspartate  (cytosol)

2. L-allo-threonine dehydrogenase, EC 1.1.1.381
   athr-L + NADP+ <=> L-2-Amino-3-oxobutanoate + H+ + NADPH  (cytosol)

3. Diaminopimelate decarboxylase, EC 4.1.1.20
   Meso-2,6-Diaminoheptanedioate + H+ => CO2 + lys-L  (cytosol)

4. Dihydrodipicolinate reductase (NADPH), EC 1.3.1.26
   2,3-Dihydrodipicolinate + H+ + NADPH => NADP+ + 2,3,4,5-Tetrahydrodipicolinate  (cytosol)

5. Homoserine dehydrogenase (NADPH), EC 1.1.1.3
   hom-L + NADP+ <=> H+ + NADPH + L-Aspartate 4-semialdehyde  (cytosol)

6. Homoserine kinase, EC 2.7.1.39
   ATP C10H12N5O13P3 + hom-L => ADP C10H12N5O10P2 + H+ + O-Phospho-L-homoserine  (cytosol)

7. Phospho-L-threonine phosphatase (periplasmic), EC 3.1.3
   H2O + L-Threonine O-3-phosphate => Phosphate + thr-L  (periplasm)

8. Succinyl-diaminopimelate desuccinylase, EC 3.5.1.18
   H2O + N-Succinyl-LL-2,6-diaminoheptanedioate => Succinate + 26dap-LL  (cytosol)